L_lactis_NZ9000 (DriesClose/Validation-PaRMMoSaHN): guanosine nucleotides degradation II
Organism: an organism or community that the file does not name
15 reactions and 2 genes.

reaction | equation | compartment | EC | gene rule | PMID
Adenosine 5'-monophosphate phosphohydrolase | H2O + AMP -> Phosphate + Adenosine | cytosol | 3.1.3.5 | KDHFCO_05215 or KDHFCO_07385 | -
Cytidine-5'-monophosphate phosphohydrolase | H2O + CMP -> Phosphate + Cytidine | cytosol | 3.1.3.5 | KDHFCO_05215 or KDHFCO_07385 | -
Uridine 5'-monophosphate phosphohydrolase | H2O + UMP -> Phosphate + Uridine | cytosol | 3.1.3.5 | KDHFCO_05215 or KDHFCO_07385 | -
Inosine 5'-monophosphate phosphohydrolase | H2O + IMP -> Phosphate + Inosine | cytosol | 3.1.3.5 | KDHFCO_05215 or KDHFCO_07385 | -
Guanosine 5'-monophosphate phosphohydrolase | H2O + GMP -> Phosphate + Guanosine | cytosol | 3.1.3.5 | KDHFCO_05215 or KDHFCO_07385 | -
Thymidylate 5'-phosphohydrolase | H2O + dTMP -> Phosphate + Thymidine | cytosol | 3.1.3.5 | KDHFCO_05215 or KDHFCO_07385 | -
2'-Deoxycytidine 5'-monophosphate phosphohydrolase | H2O + dCMP -> Phosphate + Deoxycytidine | cytosol | 3.1.3.5 | KDHFCO_05215 or KDHFCO_07385 | -
2'-Deoxyguanosine 5'-monophosphate phosphohydrolase | H2O + dGMP -> Phosphate + Deoxyguanosine | cytosol | 3.1.3.5 | KDHFCO_05215 or KDHFCO_07385 | -
2'-Deoxyadenosine 5'-monophosphate phosphohydrolase | H2O + dAMP -> Phosphate + Deoxyadenosine | cytosol | 3.1.3.5 | KDHFCO_05215 or KDHFCO_07385 | -
2'-Deoxyuridine 5'-monophosphate phosphohydrolase | H2O + dUMP -> Phosphate + Deoxyuridine | cytosol | 3.1.3.5 | KDHFCO_05215 or KDHFCO_07385 | -
Nicotinamide ribonucleotide phosphohydrolase | H2O + Nicotinamide ribonucleotide -> Phosphate + N-Ribosylnicotinamide | cytosol | 3.1.3.5 | KDHFCO_05215 or KDHFCO_07385 | -
Xanthosine 5'-phosphate phosphohydrolase | H2O + XMP -> Phosphate + Xanthosine | cytosol | 3.1.3.5 | KDHFCO_05215 or KDHFCO_07385 | -
Nicotinate D-ribonucleotide phosphohydrolase | H2O + Nicotinate ribonucleotide -> Phosphate + Nicotinate D-ribonucleoside | cytosol | 3.1.3.5 | KDHFCO_05215 or KDHFCO_07385 | -
5'-ribonucleotide phosphohydrolase | H2O + 5'-Ribonucleotide -> Phosphate + H+ + Ribonucleoside | cytosol | 3.1.3.5 | KDHFCO_05215 or KDHFCO_07385 | -
5'-nucleotidase (dIMP) | H2O + dIMP -> Phosphate + Deoxyinosine | cytosol | 3.1.3.5 | KDHFCO_05215 or KDHFCO_07385 | -

Genes: KDHFCO_05215, KDHFCO_07385